AGORA2 Escherichia coli 2726800: O-glycan degradation
Organism: Escherichia coli 2726800
5 reactions and 2 genes.

- CMP-N-acetyl-beta-neuraminate(2-) + ganglioside GM1 <-> CMP + GD1b + H+ in the cytosol. GD1b synthase, encoded by EC2726800_RS03100.
- N-Acetyl-D-galactosaminyl-1,4-beta-N-acetylneuraminyl-2,3-alpha-D- galactosyl-1,4-beta-D-glucosylceramide + CMP-N-acetyl-beta-neuraminate(2-) <-> CMP + GD2 + H+ in the cytosol. GD2 synthase, encoded by EC2726800_RS03100.
- CMP-N-acetyl-beta-neuraminate(2-) + GT1a <-> CMP + GQ1 + H+ in the cytosol. GQ1 synthase, encoded by EC2726800_RS03100.
- CMP-N-acetyl-beta-neuraminate(2-) + N-acetylneuraminosyl-D-galactosyl-N-acetyl-D-galactosaminyl-(N-acetylneuraminosyl)-D-galactosyl-D-glucosylceramide dianion <-> CMP + GT1b + H+ in the cytosol. GT1b synthase, encoded by EC2726800_RS03100.
- GT1b + H2O -> N-acetylneuraminate + GD1b in the cytosol. Sialidase, Cytosol (Neu2), encoded by WP_000871512.1. MetaNetX MNXR85310.

Genes: EC2726800_RS03100, WP_000871512.1